NAD metabolism in Pseudomonas fluorescens SS101
Subsystem of AGORA2 Pseudomonas fluorescens SS101, a genome-scale metabolic model of Pseudomonas fluorescens SS101, version 2.01. It holds 17 reactions and 17 genes.
Reactions are grouped by the subsystem they have in other AGORA2 strains.

- L-aspartate + Water + O2 -> Hydrogen peroxide + Ammonium + Oxaloacetate in the cytoplasm. L-aspartate oxidase (EC 1.4.3.16), encoded by PFLSS101_RS19340.
- L-aspartate + Fumarate -> proton + Iminoaspartate + Succinate in the cytoplasm. L-aspartate oxidase (EC 1.4.3.16), no gene assigned.
- Dihydroxyacetone phosphate + Iminoaspartate -> 2 Water + hydrogenphosphate + quinolinate(2-) in the cytoplasm. quinolinate synthase (EC 4.1.99.-), encoded by 1038924.3.4119.peg.
- 2 proton + 5-Phospho-alpha-D-ribose 1-diphosphate + quinolinate(2-) -> Carbon dioxide + Nicotinate D-ribonucleotide + Diphosphate in the cytoplasm. Nicotinate-Nucleotide Diphosphorylase (Carboxylating) (EC 2.4.2.19), encoded by 1038924.3.798.peg.
- ATP + proton + Nicotinate D-ribonucleotide -> Deamino-NAD+ + Diphosphate in the cytoplasm. Nicotinate-Nucleotide Adenylyltransferase (EC 2.7.7.1, 2.7.7.18), encoded by 1038924.3.4600.peg.
- ATP + Deamino-NAD+ + Ammonium -> AMP + proton + Nicotinamide adenine dinucleotide + Diphosphate in the cytoplasm. NAD synthase (nh3) (EC 6.3.1.5, 6.3.5.1), encoded by 1038924.3.553.peg.
- 5,6-Dimethylbenzimidazole + Nicotinate D-ribonucleotide -> N1-(5-Phospho-alpha-D-ribosyl)-5,6-dimethylbenzimidazole + proton + Nicotinate in the cytoplasm. Nicotinate-nucleotide dimethylbenzimidazole phosphoribosyltransferase (EC 2.4.2.21), encoded by PFLSS101_RS08090.
- proton + Nicotinate + 5-Phospho-alpha-D-ribose 1-diphosphate -> Nicotinate D-ribonucleotide + Diphosphate in the cytoplasm. NAPRTase (EC 2.4.2.11), encoded by PFLSS101_RS23595.
- Water + Nicotinate D-ribonucleotide -> Nicotinate D-ribonucleoside + hydrogenphosphate in the cytoplasm. Nicotinate D-Ribonucleotide Phosphohydrolase (EC 3.1.3.-, 3.1.3.5), encoded by PFLSS101_RS14175.
- proton + Nicotinate + alpha-D-Ribose 1-phosphate <-> Nicotinate D-ribonucleoside + hydrogenphosphate in the cytoplasm. nucleotide phosphatase (EC 2.4.2.1), encoded by PFLSS101_RS01525.
- L-aspartate + O2 -> Hydrogen peroxide + proton + Iminoaspartate in the cytoplasm. L-aspartate oxidase (EC 1.4.3.16), encoded by 1038924.3.1419.peg.
- ATP + Nicotinamide adenine dinucleotide -> ADP + proton + Nicotinamide adenine dinucleotide phosphate in the cytoplasm. NAD Kinase (EC 2.7.1.23), encoded by PFLSS101_RS15435.
- dTTP + Nicotinamide adenine dinucleotide -> dTDP + proton + Nicotinamide adenine dinucleotide phosphate in the cytoplasm. NAD kinase (dTTP) (EC 2.7.1.23), encoded by PFLSS101_RS15435.
- ADP + proton + NMN -> ATP + N-Ribosylnicotinamide in the cytoplasm. NMN phosphatase (EC 3.1.3.2), encoded by PFLSS101_RS15135.
- hydrogenphosphate + N-Ribosylnicotinamide <-> proton + Nicotinamide + alpha-D-Ribose 1-phosphate in the cytoplasm. Purine-Nucleoside Phosphorylase (EC 2.4.2.-, 2.4.2.1), encoded by PFLSS101_RS01525.
- Water + Nicotinamide -> Nicotinate + Ammonium in the cytoplasm. nicotinamidase (EC 3.5.1.19), encoded by PFLSS101_RS11450.
- Nicotinamide adenine dinucleotide + Nicotinamide adenine dinucleotide phosphate - reduced <-> Nicotinamide adenine dinucleotide - reduced + Nicotinamide adenine dinucleotide phosphate in the cytoplasm. NAD(P) transhydrogenase (B-specific) (EC 1.6.1.1), encoded by PFLSS101_RS18670 or PFLSS101_RS25795 or PFLSS101_RS25800 or PFLSS101_RS25805.